Pyruvate Metabolism in Escherichia coli str. K-12 substr. MG1655
Subsystem of results_no_weight_file (opencobra/cobratoolbox), a genome-scale metabolic model of Escherichia coli str. K-12 substr. MG1655. It holds 8 reactions and 19 genes.
The model file names no subsystems; reactions are grouped by the subsystem or pathway that their identifiers have in BiGG, VMH, KEGG or MetaCyc, so a group may be only a fragment of its pathway.

1. acetate kinase (ACKr), EC 2.7.2.1, 2.7.2.15
   ac + ATP C10H12N5O13P3 ⇌ actp + ADP C10H12N5O10P2  (cytosol)
   Genes: (ackA [b2296]) or (tdcD [b3115]) or (purT [b1849])

2. phosphotransacetylase (PTAr), EC 2.3.1.8
   Acetyl-CoA + Phosphate ⇌ actp + Coenzyme A  (cytosol)
   Genes: (pta [b2297]) or (eutD [b2458])

3. acetyl-CoA synthetase (ACS), EC 6.2.1.1
   ac + ATP C10H12N5O13P3 + Coenzyme A → Acetyl-CoA + AMP C10H12N5O7P + Diphosphate  (cytosol)
   Genes: acs [b4069]

4. acetaldehyde dehydrogenase (acetylating) (ACALD), EC 1.2.1.10
   Acetaldehyde + Coenzyme A + Nicotinamide adenine dinucleotide ⇌ Acetyl-CoA + H+ + Nicotinamide adenine dinucleotide - reduced  (cytosol)
   Genes: (mhpF [b0351]) or (adhE [b1241])

5. alcohol dehydrogenase (ethanol) (ALCD2x), EC 1.1.1.1, 1.1.1.71
   etoh + Nicotinamide adenine dinucleotide ⇌ Acetaldehyde + H+ + Nicotinamide adenine dinucleotide - reduced  (cytosol)
   Genes: (frmA [b0356]) or (adhE [b1241]) or (adhP [b1478])

6. D-lactate dehydrogenase (LDH_D), EC 1.1.1.28
   lac-D + Nicotinamide adenine dinucleotide ⇌ H+ + Nicotinamide adenine dinucleotide - reduced + pyr  (cytosol)
   Genes: (dld [b2133]) or (ldhA [b1380])

7. pyruvate formate lyase (PFL), EC 2.3.1.54
   Coenzyme A + pyr → Acetyl-CoA + for  (cytosol)
   Genes: (pflD [b3951] and pflC [b3952]) or (grcA [b2579]) and (pflA [b0902] and pflB [b0903]) or (pflA [b0902] and tdcE [b3114]) or (pflA [b0902] and pflB [b0903])

8. oxaloacetate decarboxylase (OAADC), EC 1.1.1.38, 1.1.1.40, 4.1.1.3
   H+ + oaa → CO2 + pyr  (cytosol)
   Genes: eda [b1850]

Genes: mhpF, adhE, ackA, tdcD, purT, acs, frmA, adhP, dld, ldhA, eda, pflD, pflC, grcA, pflA, pflB, tdcE, pta, eutD